One subsystem of 1262952.0 (lanl/friendlyNets), a genome-scale metabolic model of Ruminococcus sp. CAG:177: 8 reactions and 7 genes.
The model file names no subsystems; reactions are grouped by the subsystem or pathway that their identifiers have in BiGG, VMH, KEGG or MetaCyc, so a group may be only a fragment of its pathway.

1. D-Fructose 1-phosphate D-glyceraldehyde-3-phosphate-lyase, EC 4.1.2.13
   D-fructose-1-phosphate <=> D-Glyceraldehyde + Glycerone-phosphate  (cytosol)
   Genes: CDB42025.1

2. L-Rhamnulose-1-phosphate lactaldehyde-lyase, EC 4.1.2.19
   L-Rhamnulose 1-phosphate <=> Glycerone-phosphate + L-Lactaldehyde  (cytosol)
   Genes: CDB42273.1

3. L-fucose aldose-ketose-isomerase, EC 5.3.1.25, 5.3.1.3
   L-Fucose <=> L-Fuculose  (cytosol)
   Genes: CDB41725.1

4. ATP:L-fuculose 1-phosphotransferase, EC 2.7.1.51
   L-Fuculose + ATP => L-Fuculose1-phosphate + ADP + H+  (cytosol)
   Genes: CDB41724.1

5. L-Rhamnose ketol-isomerase, EC 5.3.1.14
   L-Rhamnose <=> L-Rhamnulose  (cytosol)
   Genes: CDB42272.1

6. L-Rhamnose ketol-isomerase, EC 5.3.1.14
   beta-L-Rhamnose <=> L-Rhamnulose  (cytosol)
   Genes: CDB42272.1

7. L-Rhamnose ketol-isomerase, EC 5.3.1.14
   alpha-L-Rhamnose <=> L-Rhamnulose  (cytosol)
   Genes: CDB42272.1

8. D-Mannose 6-phosphate 1,6-phosphomutase, EC 5.4.2.8
   D-mannose-6-phosphate <=> D-Mannose1-phosphate  (cytosol)
   Genes: CDB41897.1 or CDB41064.1

Genes: CDB41724.1, CDB42025.1, CDB41725.1, CDB42272.1, CDB42273.1, CDB41897.1, CDB41064.1

Subsystem: Fructose and mannose metabolism